Isoquinoline alkaloid biosynthesis in Phycisphaera mikurensis (strain NBRC 102666 / KCTC 22515 / FYK2301M01)
Subsystem of Path2Models BMID000000140333, a genome-scale metabolic model of Phycisphaera mikurensis (strain NBRC 102666 / KCTC 22515 / FYK2301M01). It holds 2 reactions and 1 gene.
The model assigns no subsystems; reactions are grouped by the KEGG pathway of their KEGG reaction, so a group may be only a fragment of its pathway. Arrows are two-way because the pipeline did not curate directions.

1. L-tyrosine:2-oxoglutarate aminotransferase, EC 2.6.1.1, 2.6.1.5, 2.6.1.57, 2.6.1.9
   2-oxoglutarate + L-tyrosine zwitterion <=> 3-(4-hydroxyphenyl)pyruvate + L-glutamate  (intracellular)
   Genes: PSMK_22180

2. L-Tyrosine:oxygen oxidoreductase (deaminating), EC 1.4.3.2
   H(+) + H2O + dioxygen + L-tyrosine zwitterion <=> H(+) + NH4(+) + 3-(4-hydroxyphenyl)pyruvate + hydrogen peroxide  (intracellular)
   Genes: PSMK_22180